GCA_001729785.1 (dienerlab/2026_strain_course): folate polyglutamylation
Organism: an organism or community that the file does not name
7 reactions and 2 genes.

1. 7,8-dihydropteroate:L-glutamate ligase (ADP-forming) (rxn01603_c0), EC 6.3.2.12
   ATP + L-Glutamate + Dihydropteroate → Phosphate + H+ + ADP + Dihydrofolate  (cytosol)
   Genes: CP017183_1_2999

2. Tetrahydrofolate:L-glutamate gamma-ligase (ADP-forming) (rxn00689_c0), EC 6.3.2.17
   ATP + L-Glutamate + Tetrahydrofolate → Phosphate + H+ + ADP + THF-L-glutamate  (cytosol)
   Genes: CP017183_1_2999

3. Formate:tetrahydrofolate ligase (ADP-forming) (rxn00690_c0), EC 6.3.4.3
   ATP + Formate + Tetrahydrofolate → Phosphate + ADP + 10-Formyltetrahydrofolate  (cytosol)

4. 10-Formyltetrahydrofolate:L-glutamate ligase (ADP-forming) (rxn01210_c0), EC 6.3.2.12
   ATP + L-Glutamate + 10-Formyltetrahydrofolate → Phosphate + H+ + ADP + 10-Formyl-THF-L-glutamate  (cytosol)
   Genes: CP017183_1_2999

5. 10-Formyltetrahydrofolyl L-glutamate:L-glutamate gamma-ligase (ADP-forming) (rxn06882_c0), EC 6.3.2.17
   ATP + L-Glutamate + 10-Formyl-THF-L-glutamate → Phosphate + H+ + ADP + 10-Formyl-THF-polyglutamate  (cytosol)
   Genes: CP017183_1_2999

6. 5,10-Methylenetetrahydrofolate:glycine hydroxymethyltransferase (rxn00692_c0), EC 2.1.2.1
   H2O + Glycine + 5-10-Methylenetetrahydrofolate ⇌ L-Serine + Tetrahydrofolate  (cytosol)
   Genes: CP017183_1_3153

7. 5,10-methylenetetrahydromethanopterin:glycine hydroxymethyltransferase (rxn15964_c0), EC 2.1.2.1
   L-Serine + H4MPT → H2O + Glycine + 5,10-Methylenetetrahydromethanopterin  (cytosol)
   Genes: CP017183_1_3153 Closed in the default model.